Path2Models BMID000000141531: Zeatin biosynthesis
Organism: Methylotenera sp. (strain 301)
1 reaction and 1 gene.
The model assigns no subsystems; reactions are grouped by the KEGG pathway of their KEGG reaction, so a group may be only a fragment of its pathway. Arrows are two-way because the pipeline did not curate directions.

- Dimethylallyl diphosphate + polynucleotide <=> diphosphate(3-) + tRNA containing 6-isopentenyladenosine in the intracellular. delta2-isopentenyl-diphosphate:tRNA isopentenyltransferase (EC 2.5.1.75, 2.5.1.8), encoded by M301_1485. KEGG R01122.